2130.41 (emmamglass/PATHGENN): Galactose metabolism
Organism: Ureaplasma urealyticum
4 reactions and 1 gene.
The model file names no subsystems; reactions are grouped by the subsystem or pathway that their identifiers have in BiGG, VMH, KEGG or MetaCyc, so a group may be only a fragment of its pathway.
Gene identifiers with a prefix, such as uue:UUR10_0176, appear to be sequence matches in KEGG and can belong to other species.

reaction | equation | compartment | EC | gene rule | PMID
rxn32803_c: CTP:D-Tagatose 6-phosphate 1-phosphotransferase | D-Tagatose 6-phosphate + CTP <-> CDP + D-Tagatose 1,6-biphosphate + H+ | cytosol | 2.7.1.11 | uue:UUR10_0176 | -
rxn32571_c: ITP:D-Tagatose 6-phosphate 1-phosphotransferase | ITP + D-Tagatose 6-phosphate <-> IDP + H+ + D-Tagatose 1,6-biphosphate | cytosol | 2.7.1.11 | uue:UUR10_0176 | -
rxn32492_c: UTP:D-Tagatose 6-phosphate 1-phosphotransferase | UTP + D-Tagatose 6-phosphate <-> UDP + H+ + D-Tagatose 1,6-biphosphate | cytosol | 2.7.1.11 | uue:UUR10_0176 | -
rxn33087_c: ATP:D-tagatose-6-phosphate 1-phosphotransferase | ATP + D-Tagatose 6-phosphate <-> ADP + H+ + D-Tagatose 1,6-biphosphate | cytosol | 2.7.1.11, 2.7.1.144, 2.7.1.56 | uue:UUR10_0176 | -